SRR9205885.asm1 (Gibbons-Lab/2021_microbiome_course_data): Phenylalanine, tyrosine and tryptophan biosynthesis
Organism: an organism or community that the file does not name
3 reactions and 3 genes.
The model file names no subsystems; reactions are grouped by the subsystem or pathway that their identifiers have in BiGG, VMH, KEGG or MetaCyc, so a group may be only a fragment of its pathway.

1. Anthranilate synthase 2, EC 4.1.3.27
   Chorismate + Ammonium -> Anthranilate + H2O + H+ + Pyruvate  (cytosol)
   Genes: k141_54_86 or k141_54_87 or (k141_54_86 and k141_54_87)

2. Quinate dehydrogenase  NADP
   NADP+ + Quinate <-> 3-Dehydroquinate + H+ + NADPH  (cytosol)
   Genes: k141_20_71

3. SKDH_1
   3-Dehydroshikimate + H+ + NADH -> NAD+ + Shikimate  (cytosol)

Genes: k141_54_86, k141_54_87, k141_20_71